AGORA 1.03 Methyloversatilis universalis Fam50001: Miscellaneous
Organism: Methyloversatilis universalis Fam50001
3 reactions and 5 genes.

1. Carboxylic Acid Dissociation
   CO2 + H2O ⇌ H+ + Bicarbonate  (cytosol)
   Genes: g.216519.CDS.1074 or g.216519.CDS.3227 or g.216519.CDS.3726

2. Inorganic Triphosphatase, EC 3.6.1.25
   H2O + triphosphate(5-) → H+ + phosphate + Diphosphate  (cytosol)

3. Peroxidase (Multiple Substrates), EC 1.11.1.21, 1.11.1.6, 1.11.1.7
   Hydrogen peroxide + methanol → formaldehyde + 2 H2O  (cytosol)
   Genes: (g.216519.CDS.499 or g.216519.CDS.565) or g.216519.CDS.499